tarmodelcandida (hongzhonglu/AlphaGEM): Glycerolipid metabolism (part 1 of 3)
Organism: an organism or community that the file does not name
325 reactions and 23 genes.

- D-glyceraldehyde + H+ + NADPH -> glycerol + NADP(+) in the cytosol. alcohol dehydrogenase (glycerol, NADP) (EC 1.1.1.-, 1.1.1.21), encoded by Q5ADT3 or A0A1D8PNK3. PMID 12210903.
- glycerol + NADP(+) -> glycerone + H+ + NADPH in the cytosol. glycerol dehydrogenase (NADP-dependent) (EC 1.1.1.156), encoded by Q5ADT3. PMID 11113971.
- ATP + glycerone -> ADP + dihydroxyacetone phosphate + H+ in the cytosol. dihydroxyacetone kinase (EC 2.7.1.28, 2.7.1.29), encoded by A0A1D8PEI2.
- ATP + glycerol -> ADP + glycerol 3-phosphate + H+ in the cytosol. glycerol kinase (EC 2.7.1.30), encoded by Q59KQ1.
- glycerol 3-phosphate + H2O -> glycerol + phosphate in the cytosol. glycerol-3-phosphatase (EC 3.1.3.21), encoded by Q5A7M9.
- 2 H+ + palmitoyl-CoA + glycerol 3-phosphate -> CoA + 1-acyl-sn-glycerol 3-phosphate (16:0) in the erm. glycerol-3-phosphate acyltransferase (16:0), ER membrane (EC 2.3.1.15, 2.3.1.42), encoded by A0A1D8PJ38. PMID 22345606. model.S(1281,1000) curated (PR #222)
- palmitoleoyl-CoA(4-) + 1-acyl-sn-glycerol 3-phosphate (16:0) -> CoA + phosphatidate (1-16:0, 2-16:1) in the erm. 1-acyl-sn-glycerol-3-phosphate acyltransferase (1-16:0, 2-16:1), ER membrane (EC 2.3.1.23, 2.3.1.51), encoded by A0A1D8PHX1. PMID 22345606.
- oleoyl-CoA + 1-acyl-sn-glycerol 3-phosphate (16:0) -> CoA + phosphatidate (1-16:0, 2-18:1) in the erm. 1-acyl-sn-glycerol-3-phosphate acyltransferase (1-16:0, 2-18:1), ER membrane (EC 2.3.1.23, 2.3.1.51), encoded by Q5AEL8 or A0A1D8PHX1. PMID 22345606.
- 2 H+ + palmitoleoyl-CoA(4-) + glycerol 3-phosphate -> CoA + 1-acyl-sn-glycerol 3-phosphate (16:1) in the erm. glycerol-3-phosphate acyltransferase (16:1), ER membrane (EC 2.3.1.15, 2.3.1.42), encoded by A0A1D8PJ38. PMID 22345606. model.S(1281,1001) curated (PR #222)
- palmitoleoyl-CoA(4-) + 1-acyl-sn-glycerol 3-phosphate (16:1) -> CoA + phosphatidate (1-16:1, 2-16:1) in the erm. 1-acyl-sn-glycerol-3-phosphate acyltransferase (1-16:1, 2-16:1), ER membrane (EC 2.3.1.23, 2.3.1.51), encoded by A0A1D8PHX1. PMID 22345606.
- oleoyl-CoA + 1-acyl-sn-glycerol 3-phosphate (16:1) -> CoA + phosphatidate (1-16:1, 2-18:1) in the erm. 1-acyl-sn-glycerol-3-phosphate acyltransferase (1-16:1, 2-18:1), ER membrane (EC 2.3.1.23, 2.3.1.51), encoded by Q5AEL8 or A0A1D8PHX1. PMID 22345606.
- 2 H+ + palmitoyl-CoA + dihydroxyacetone phosphate -> CoA + acylglycerone phosphate (16:0) in the erm. dihydroxyacetone phosphate acyltransferase (16:0), ER membrane (EC 2.3.1.15, 2.3.1.42), encoded by A0A1D8PJ38. PMID 22345606. model.S(1281,1004) curated (PR #222)
- 2 H+ + palmitoleoyl-CoA(4-) + dihydroxyacetone phosphate -> CoA + acylglycerone phosphate (16:1) in the erm. dihydroxyacetone phosphate acyltransferase (16:1), ER membrane (EC 2.3.1.15, 2.3.1.42), encoded by A0A1D8PJ38. PMID 22345606. model.S(1281,1005) curated (PR #222)
- palmitoleoyl-CoA(4-) + 1-acyl-sn-glycerol 3-phosphate (18:0) -> CoA + phosphatidate (1-18:0, 2-16:1) in the erm. 1-acyl-sn-glycerol-3-phosphate acyltransferase (1-18:0, 2-16:1), ER membrane (EC 2.3.1.23, 2.3.1.51), encoded by A0A1D8PHX1. PMID 22345606.
- oleoyl-CoA + 1-acyl-sn-glycerol 3-phosphate (18:0) -> CoA + phosphatidate (1-18:0, 2-18:1) in the erm. 1-acyl-sn-glycerol-3-phosphate acyltransferase (1-18:0, 2-18:1), ER membrane (EC 2.3.1.23, 2.3.1.51), encoded by Q5AEL8 or A0A1D8PHX1. PMID 22345606.
- palmitoleoyl-CoA(4-) + 1-acyl-sn-glycerol 3-phosphate (18:1) -> CoA + phosphatidate (1-18:1, 2-16:1) in the erm. 1-acyl-sn-glycerol-3-phosphate acyltransferase (1-18:1, 2-16:1), ER membrane (EC 2.3.1.23, 2.3.1.51), encoded by A0A1D8PHX1. PMID 22345606.
- oleoyl-CoA + 1-acyl-sn-glycerol 3-phosphate (18:1) -> CoA + phosphatidate (1-18:1, 2-18:1) in the erm. 1-acyl-sn-glycerol-3-phosphate acyltransferase (1-18:1, 2-18:1), ER membrane (EC 2.3.1.23, 2.3.1.51), encoded by Q5AEL8 or A0A1D8PHX1. PMID 22345606.
- oleoyl-CoA + 1-acyl-sn-glycerol 3-phosphate (16:0) -> CoA + phosphatidate (1-16:0, 2-18:1) in the lp. 1-acyl-sn-glycerol-3-phosphate acyltransferase (1-16:0, 2-18:1), lipid particle (EC 2.3.1.51, 3.1.1.3), encoded by Q5AEL8 or A0A1D8PIX8 or Q5AM72. PMID 22345606.
- oleoyl-CoA + 1-acyl-sn-glycerol 3-phosphate (16:1) -> CoA + phosphatidate (1-16:1, 2-18:1) in the lp. 1-acyl-sn-glycerol-3-phosphate acyltransferase (1-16:1, 2-18:1), lipid particle (EC 2.3.1.51, 3.1.1.3), encoded by Q5AEL8 or A0A1D8PIX8 or Q5AM72. PMID 22345606.
- oleoyl-CoA + 1-acyl-sn-glycerol 3-phosphate (18:0) -> CoA + phosphatidate (1-18:0, 2-18:1) in the lp. 1-acyl-sn-glycerol-3-phosphate acyltransferase (1-18:0, 2-18:1), lipid particle (EC 2.3.1.51, 3.1.1.3), encoded by Q5AEL8 or A0A1D8PIX8 or Q5AM72. PMID 22345606.
- oleoyl-CoA + 1-acyl-sn-glycerol 3-phosphate (18:1) -> CoA + phosphatidate (1-18:1, 2-18:1) in the lp. 1-acyl-sn-glycerol-3-phosphate acyltransferase (1-18:1, 2-18:1), lipid particle (EC 2.3.1.51, 3.1.1.3), encoded by Q5AEL8 or A0A1D8PIX8 or Q5AM72. PMID 22345606.
- palmitoyl-CoA + diglyceride (1-16:0, 2-16:1) -> CoA + triglyceride (1-16:0, 2-16:1, 3-16:0) in the erm. diacylglycerol acyltransferase (1-16:0, 2-16:1, 3-16:0), ER membrane (EC 2.3.1.20, 2.3.1.22, 2.3.1.26), encoded by Q59Z52 or Q59SS8. PMID 22345606.
- palmitoyl-CoA + diglyceride (1-16:0, 2-18:1) -> CoA + triglyceride (1-16:0, 2-18:1, 3-16:0) in the erm. diacylglycerol acyltransferase (1-16:0, 2-18:1, 3-16:0), ER membrane (EC 2.3.1.20, 2.3.1.22, 2.3.1.26), encoded by Q59Z52 or Q59SS8. PMID 22345606.
- palmitoyl-CoA + diglyceride (1-16:1, 2-16:1) -> CoA + triglyceride (1-16:1, 2-16:1, 3-16:0) in the erm. diacylglycerol acyltransferase (1-16:1, 2-16:1, 3-16:0), ER membrane (EC 2.3.1.20, 2.3.1.22, 2.3.1.26), encoded by Q59Z52 or Q59SS8. PMID 22345606.
- palmitoyl-CoA + diglyceride (1-16:1, 2-18:1) -> CoA + triglyceride (1-16:1, 2-18:1, 3-16:0) in the erm. diacylglycerol acyltransferase (1-16:1, 2-18:1, 3-16:0), ER membrane (EC 2.3.1.20, 2.3.1.22, 2.3.1.26), encoded by Q59Z52 or Q59SS8. PMID 22345606.
- palmitoyl-CoA + diglyceride (1-18:0, 2-16:1) -> CoA + triglyceride (1-18:0, 2-16:1, 3-16:0) in the erm. diacylglycerol acyltransferase (1-18:0, 2-16:1, 3-16:0), ER membrane (EC 2.3.1.20, 2.3.1.22, 2.3.1.26), encoded by Q59Z52 or Q59SS8. PMID 22345606.
- palmitoyl-CoA + diglyceride (1-18:0, 2-18:1) -> CoA + triglyceride (1-18:0, 2-18:1, 3-16:0) in the erm. diacylglycerol acyltransferase (1-18:0, 2-18:1, 3-16:0), ER membrane (EC 2.3.1.20, 2.3.1.22, 2.3.1.26), encoded by Q59Z52 or Q59SS8. PMID 22345606.
- palmitoyl-CoA + diglyceride (1-18:1, 2-16:1) -> CoA + triglyceride (1-18:1, 2-16:1, 3-16:0) in the erm. diacylglycerol acyltransferase (1-18:1, 2-16:1, 3-16:0), ER membrane (EC 2.3.1.20, 2.3.1.22, 2.3.1.26), encoded by Q59Z52 or Q59SS8. PMID 22345606.
- palmitoyl-CoA + diglyceride (1-18:1, 2-18:1) -> CoA + triglyceride (1-18:1, 2-18:1, 3-16:0) in the erm. diacylglycerol acyltransferase (1-18:1, 2-18:1, 3-16:0), ER membrane (EC 2.3.1.20, 2.3.1.22, 2.3.1.26), encoded by Q59Z52 or Q59SS8. PMID 22345606.
- palmitoleoyl-CoA(4-) + diglyceride (1-16:0, 2-16:1) -> CoA + triglyceride (1-16:0, 2-16:1, 3-16:1) in the erm. diacylglycerol acyltransferase (1-16:0, 2-16:1, 3-16:1), ER membrane (EC 2.3.1.20, 2.3.1.22, 2.3.1.26), encoded by Q59Z52 or Q59SS8. PMID 22345606.
- diglyceride (1-16:0, 2-16:1) + phosphatidylethanolamine (1-16:0, 2-16:1) <-> triglyceride (1-16:0, 2-16:1, 3-16:1) + 1-acylglycerophosphoethanolamine (16:0) in the erm. PE (1-16:0, 2-16:1) diacylglycerol (1-16:0, 2-16:1) acyltransferase, ER membrane (EC 2.3.1.158), encoded by A0A1D8PCB0. PMID 22345606.
- diglyceride (1-16:0, 2-16:1) + phosphatidylethanolamine (1-16:1, 2-16:1) <-> triglyceride (1-16:0, 2-16:1, 3-16:1) + 1-acylglycerophosphoethanolamine (16:1) in the erm. PE (1-16:1, 2-16:1) diacylglycerol (1-16:0, 2-16:1) acyltransferase, ER membrane (EC 2.3.1.158), encoded by A0A1D8PCB0. PMID 22345606.
- diglyceride (1-16:0, 2-16:1) + phosphatidylethanolamine (1-18:0, 2-16:1) <-> triglyceride (1-16:0, 2-16:1, 3-16:1) + 1-acylglycerophosphoethanolamine (18:0) in the erm. PE (1-18:0, 2-16:1) diacylglycerol (1-16:0, 2-16:1) acyltransferase, ER membrane (EC 2.3.1.158), encoded by A0A1D8PCB0. PMID 22345606.
- diglyceride (1-16:0, 2-16:1) + phosphatidylethanolamine (1-18:1, 2-16:1) <-> triglyceride (1-16:0, 2-16:1, 3-16:1) + 1-acylglycerophosphoethanolamine (18:1) in the erm. PE (1-18:1, 2-16:1) diacylglycerol (1-16:0, 2-16:1) acyltransferase, ER membrane (EC 2.3.1.158), encoded by A0A1D8PCB0. PMID 22345606.
- diglyceride (1-16:0, 2-16:1) + phosphatidylcholine (1-16:0, 2-16:1) <-> triglyceride (1-16:0, 2-16:1, 3-16:1) + 1-acylglycerophosphocholine (16:0) in the erm. PC (1-16:0, 2-16:1) diacylglycerol (1-16:0, 2-16:1) acyltransferase, ER membrane (EC 2.3.1.158), encoded by A0A1D8PCB0. PMID 22345606.
- diglyceride (1-16:0, 2-16:1) + phosphatidylcholine (1-16:1, 2-16:1) <-> triglyceride (1-16:0, 2-16:1, 3-16:1) + 1-acylglycerophosphocholine (16:1) in the erm. PC (1-16:1, 2-16:1) diacylglycerol (1-16:0, 2-16:1) acyltransferase, ER membrane (EC 2.3.1.158), encoded by A0A1D8PCB0. PMID 22345606.
- diglyceride (1-16:0, 2-16:1) + phosphatidylcholine (1-18:0, 2-16:1) <-> triglyceride (1-16:0, 2-16:1, 3-16:1) + 1-acylglycerophosphocholine (18:0) in the erm. PC (1-18:0, 2-16:1) diacylglycerol (1-16:0, 2-16:1) acyltransferase, ER membrane (EC 2.3.1.158), encoded by A0A1D8PCB0. PMID 22345606.
- diglyceride (1-16:0, 2-16:1) + phosphatidylcholine (1-18:1, 2-16:1) <-> triglyceride (1-16:0, 2-16:1, 3-16:1) + 1-acylglycerophosphocholine (18:1) in the erm. PC (1-18:1, 2-16:1) diacylglycerol (1-16:0, 2-16:1) acyltransferase, ER membrane (EC 2.3.1.158), encoded by A0A1D8PCB0. PMID 22345606.
- diglyceride (1-16:0, 2-16:1) + phosphatidylcholine (1-18:1, 2-18:1) <-> triglyceride (1-16:0, 2-16:1, 3-18:1) + 1-acylglycerophosphocholine (18:1) in the erm. PC (1-18:1, 2-18:1) diacylglycerol (1-16:0, 2-16:1) acyltransferase, ER membrane (EC 2.3.1.158), encoded by A0A1D8PCB0. PMID 22345606.
- diglyceride (1-16:0, 2-16:1) + phosphatidylethanolamine (1-16:0, 2-18:1) <-> triglyceride (1-16:0, 2-16:1, 3-18:1) + 1-acylglycerophosphoethanolamine (16:0) in the erm. PE (1-16:0, 2-18:1) diacylglycerol (1-16:0, 2-16:1) acyltransferase, ER membrane (EC 2.3.1.158), encoded by A0A1D8PCB0. PMID 22345606.
- diglyceride (1-16:0, 2-16:1) + phosphatidylethanolamine (1-16:1, 2-18:1) <-> triglyceride (1-16:0, 2-16:1, 3-18:1) + 1-acylglycerophosphoethanolamine (16:1) in the erm. PE (1-16:1, 2-18:1) diacylglycerol (1-16:0, 2-16:1) acyltransferase, ER membrane (EC 2.3.1.158), encoded by A0A1D8PCB0. PMID 22345606.
- diglyceride (1-16:0, 2-16:1) + phosphatidylethanolamine (1-18:0, 2-18:1) <-> triglyceride (1-16:0, 2-16:1, 3-18:1) + 1-acylglycerophosphoethanolamine (18:0) in the erm. PE (1-18:0, 2-18:1) diacylglycerol (1-16:0, 2-16:1) acyltransferase, ER membrane (EC 2.3.1.158), encoded by A0A1D8PCB0. PMID 22345606.
- diglyceride (1-16:0, 2-16:1) + phosphatidylethanolamine (1-18:1, 2-18:1) <-> triglyceride (1-16:0, 2-16:1, 3-18:1) + 1-acylglycerophosphoethanolamine (18:1) in the erm. PE (1-18:1, 2-18:1) diacylglycerol (1-16:0, 2-16:1) acyltransferase, ER membrane (EC 2.3.1.158), encoded by A0A1D8PCB0. PMID 22345606.
- diglyceride (1-16:0, 2-16:1) + phosphatidylcholine (1-16:0, 2-18:1) <-> triglyceride (1-16:0, 2-16:1, 3-18:1) + 1-acylglycerophosphocholine (16:0) in the erm. PC (1-16:0, 2-18:1) diacylglycerol (1-16:0, 2-16:1) acyltransferase, ER membrane (EC 2.3.1.158), encoded by A0A1D8PCB0. PMID 22345606.
- diglyceride (1-16:0, 2-16:1) + phosphatidylcholine (1-16:1, 2-18:1) <-> triglyceride (1-16:0, 2-16:1, 3-18:1) + 1-acylglycerophosphocholine (16:1) in the erm. PC (1-16:1, 2-18:1) diacylglycerol (1-16:0, 2-16:1) acyltransferase, ER membrane (EC 2.3.1.158), encoded by A0A1D8PCB0. PMID 22345606.
- diglyceride (1-16:0, 2-16:1) + phosphatidylcholine (1-18:0, 2-18:1) <-> triglyceride (1-16:0, 2-16:1, 3-18:1) + 1-acylglycerophosphocholine (18:0) in the erm. PC (1-18:0, 2-18:1) diacylglycerol (1-16:0, 2-16:1) acyltransferase, ER membrane (EC 2.3.1.158), encoded by A0A1D8PCB0. PMID 22345606.
- diglyceride (1-16:1, 2-16:1) + phosphatidylcholine (1-18:0, 2-16:1) <-> triglyceride (1-16:1, 2-16:1, 3-16:1) + 1-acylglycerophosphocholine (18:0) in the erm. PC (1-18:0, 2-16:1) diacylglycerol (1-16:1, 2-16:1) acyltransferase, ER membrane (EC 2.3.1.158), encoded by A0A1D8PCB0. PMID 22345606.
- diglyceride (1-16:1, 2-16:1) + phosphatidylethanolamine (1-16:0, 2-16:1) <-> triglyceride (1-16:1, 2-16:1, 3-16:1) + 1-acylglycerophosphoethanolamine (16:0) in the erm. PE (1-16:0, 2-16:1) diacylglycerol (1-16:1, 2-16:1) acyltransferase, ER membrane (EC 2.3.1.158), encoded by A0A1D8PCB0. PMID 22345606.
- diglyceride (1-16:1, 2-16:1) + phosphatidylethanolamine (1-16:1, 2-16:1) <-> triglyceride (1-16:1, 2-16:1, 3-16:1) + 1-acylglycerophosphoethanolamine (16:1) in the erm. PE (1-16:1, 2-16:1) diacylglycerol (1-16:1, 2-16:1) acyltransferase, ER membrane (EC 2.3.1.158), encoded by A0A1D8PCB0. PMID 22345606.
- diglyceride (1-16:1, 2-16:1) + phosphatidylethanolamine (1-18:0, 2-16:1) <-> triglyceride (1-16:1, 2-16:1, 3-16:1) + 1-acylglycerophosphoethanolamine (18:0) in the erm. PE (1-18:0, 2-16:1) diacylglycerol (1-16:1, 2-16:1) acyltransferase, ER membrane (EC 2.3.1.158), encoded by A0A1D8PCB0. PMID 22345606.
- diglyceride (1-16:1, 2-16:1) + phosphatidylethanolamine (1-18:1, 2-16:1) <-> triglyceride (1-16:1, 2-16:1, 3-16:1) + 1-acylglycerophosphoethanolamine (18:1) in the erm. PE (1-18:1, 2-16:1) diacylglycerol (1-16:1, 2-16:1) acyltransferase, ER membrane (EC 2.3.1.158), encoded by A0A1D8PCB0. PMID 22345606.
- diglyceride (1-16:1, 2-16:1) + phosphatidylcholine (1-16:0, 2-16:1) <-> triglyceride (1-16:1, 2-16:1, 3-16:1) + 1-acylglycerophosphocholine (16:0) in the erm. PC (1-16:0, 2-16:1) diacylglycerol (1-16:1, 2-16:1) acyltransferase, ER membrane (EC 2.3.1.158), encoded by A0A1D8PCB0. PMID 22345606.
- diglyceride (1-16:1, 2-16:1) + phosphatidylcholine (1-16:1, 2-16:1) <-> triglyceride (1-16:1, 2-16:1, 3-16:1) + 1-acylglycerophosphocholine (16:1) in the erm. PC (1-16:1, 2-16:1) diacylglycerol (1-16:1, 2-16:1) acyltransferase, ER membrane (EC 2.3.1.158), encoded by A0A1D8PCB0. PMID 22345606.
- diglyceride (1-16:1, 2-16:1) + phosphatidylcholine (1-18:1, 2-16:1) <-> triglyceride (1-16:1, 2-16:1, 3-16:1) + 1-acylglycerophosphocholine (18:1) in the erm. PC (1-18:1, 2-16:1) diacylglycerol (1-16:1, 2-16:1) acyltransferase, ER membrane (EC 2.3.1.158), encoded by A0A1D8PCB0. PMID 22345606.
- diglyceride (1-16:1, 2-16:1) + phosphatidylcholine (1-18:1, 2-18:1) <-> triglyceride (1-16:1, 2-16:1, 3-18:1) + 1-acylglycerophosphocholine (18:1) in the erm. PC (1-18:1, 2-18:1) diacylglycerol (1-16:1, 2-16:1) acyltransferase, ER membrane (EC 2.3.1.158), encoded by A0A1D8PCB0. PMID 22345606.
- diglyceride (1-16:1, 2-16:1) + phosphatidylethanolamine (1-16:0, 2-18:1) <-> triglyceride (1-16:1, 2-16:1, 3-18:1) + 1-acylglycerophosphoethanolamine (16:0) in the erm. PE (1-16:0, 2-18:1) diacylglycerol (1-16:1, 2-16:1) acyltransferase, ER membrane (EC 2.3.1.158), encoded by A0A1D8PCB0. PMID 22345606.
- diglyceride (1-16:1, 2-16:1) + phosphatidylethanolamine (1-16:1, 2-18:1) <-> triglyceride (1-16:1, 2-16:1, 3-18:1) + 1-acylglycerophosphoethanolamine (16:1) in the erm. PE (1-16:1, 2-18:1) diacylglycerol (1-16:1, 2-16:1) acyltransferase, ER membrane (EC 2.3.1.158), encoded by A0A1D8PCB0. PMID 22345606.
- diglyceride (1-16:1, 2-16:1) + phosphatidylethanolamine (1-18:0, 2-18:1) <-> triglyceride (1-16:1, 2-16:1, 3-18:1) + 1-acylglycerophosphoethanolamine (18:0) in the erm. PE (1-18:0, 2-18:1) diacylglycerol (1-16:1, 2-16:1) acyltransferase, ER membrane (EC 2.3.1.158), encoded by A0A1D8PCB0. PMID 22345606.
- diglyceride (1-16:1, 2-16:1) + phosphatidylethanolamine (1-18:1, 2-18:1) <-> triglyceride (1-16:1, 2-16:1, 3-18:1) + 1-acylglycerophosphoethanolamine (18:1) in the erm. PE (1-18:1, 2-18:1) diacylglycerol (1-16:1, 2-16:1) acyltransferase, ER membrane (EC 2.3.1.158), encoded by A0A1D8PCB0. PMID 22345606.
- diglyceride (1-16:1, 2-16:1) + phosphatidylcholine (1-16:0, 2-18:1) <-> triglyceride (1-16:1, 2-16:1, 3-18:1) + 1-acylglycerophosphocholine (16:0) in the erm. PC (1-16:0, 2-18:1) diacylglycerol (1-16:1, 2-16:1) acyltransferase, ER membrane (EC 2.3.1.158), encoded by A0A1D8PCB0. PMID 22345606.
- diglyceride (1-16:1, 2-16:1) + phosphatidylcholine (1-16:1, 2-18:1) <-> triglyceride (1-16:1, 2-16:1, 3-18:1) + 1-acylglycerophosphocholine (16:1) in the erm. PC (1-16:1, 2-18:1) diacylglycerol (1-16:1, 2-16:1) acyltransferase, ER membrane (EC 2.3.1.158), encoded by A0A1D8PCB0. PMID 22345606.
- diglyceride (1-16:1, 2-16:1) + phosphatidylcholine (1-18:0, 2-18:1) <-> triglyceride (1-16:1, 2-16:1, 3-18:1) + 1-acylglycerophosphocholine (18:0) in the erm. PC (1-18:0, 2-18:1) diacylglycerol (1-16:1, 2-16:1) acyltransferase, ER membrane (EC 2.3.1.158), encoded by A0A1D8PCB0. PMID 22345606.
- diglyceride (1-18:0, 2-16:1) + phosphatidylcholine (1-18:0, 2-16:1) <-> triglyceride (1-18:0, 2-16:1, 3-16:1) + 1-acylglycerophosphocholine (18:0) in the erm. PC (1-18:0, 2-16:1) diacylglycerol (1-18:0, 2-16:1) acyltransferase, ER membrane (EC 2.3.1.158), encoded by A0A1D8PCB0. PMID 22345606.
- diglyceride (1-18:0, 2-16:1) + phosphatidylethanolamine (1-16:0, 2-16:1) <-> triglyceride (1-18:0, 2-16:1, 3-16:1) + 1-acylglycerophosphoethanolamine (16:0) in the erm. PE (1-16:0, 2-16:1) diacylglycerol (1-18:0, 2-16:1) acyltransferase, ER membrane (EC 2.3.1.158), encoded by A0A1D8PCB0. PMID 22345606.
- diglyceride (1-18:0, 2-16:1) + phosphatidylethanolamine (1-16:1, 2-16:1) <-> triglyceride (1-18:0, 2-16:1, 3-16:1) + 1-acylglycerophosphoethanolamine (16:1) in the erm. PE (1-16:1, 2-16:1) diacylglycerol (1-18:0, 2-16:1) acyltransferase, ER membrane (EC 2.3.1.158), encoded by A0A1D8PCB0. PMID 22345606.
- diglyceride (1-18:0, 2-16:1) + phosphatidylethanolamine (1-18:0, 2-16:1) <-> triglyceride (1-18:0, 2-16:1, 3-16:1) + 1-acylglycerophosphoethanolamine (18:0) in the erm. PE (1-18:0, 2-16:1) diacylglycerol (1-18:0, 2-16:1) acyltransferase, ER membrane (EC 2.3.1.158), encoded by A0A1D8PCB0. PMID 22345606.
- diglyceride (1-18:0, 2-16:1) + phosphatidylethanolamine (1-18:1, 2-16:1) <-> triglyceride (1-18:0, 2-16:1, 3-16:1) + 1-acylglycerophosphoethanolamine (18:1) in the erm. PE (1-18:1, 2-16:1) diacylglycerol (1-18:0, 2-16:1) acyltransferase, ER membrane (EC 2.3.1.158), encoded by A0A1D8PCB0. PMID 22345606.
- diglyceride (1-18:0, 2-16:1) + phosphatidylcholine (1-16:0, 2-16:1) <-> triglyceride (1-18:0, 2-16:1, 3-16:1) + 1-acylglycerophosphocholine (16:0) in the erm. PC (1-16:0, 2-16:1) diacylglycerol (1-18:0, 2-16:1) acyltransferase, ER membrane (EC 2.3.1.158), encoded by A0A1D8PCB0. PMID 22345606.
- diglyceride (1-18:0, 2-16:1) + phosphatidylcholine (1-16:1, 2-16:1) <-> triglyceride (1-18:0, 2-16:1, 3-16:1) + 1-acylglycerophosphocholine (16:1) in the erm. PC (1-16:1, 2-16:1) diacylglycerol (1-18:0, 2-16:1) acyltransferase, ER membrane (EC 2.3.1.158), encoded by A0A1D8PCB0. PMID 22345606.
- diglyceride (1-18:0, 2-16:1) + phosphatidylcholine (1-18:1, 2-16:1) <-> triglyceride (1-18:0, 2-16:1, 3-16:1) + 1-acylglycerophosphocholine (18:1) in the erm. PC (1-18:1, 2-16:1) diacylglycerol (1-18:0, 2-16:1) acyltransferase, ER membrane (EC 2.3.1.158), encoded by A0A1D8PCB0. PMID 22345606.
- diglyceride (1-18:0, 2-16:1) + phosphatidylcholine (1-18:1, 2-18:1) <-> triglyceride (1-18:0, 2-16:1, 3-18:1) + 1-acylglycerophosphocholine (18:1) in the erm. PC (1-18:1, 2-18:1) diacylglycerol (1-18:0, 2-16:1) acyltransferase, ER membrane (EC 2.3.1.158), encoded by A0A1D8PCB0. PMID 22345606.
- diglyceride (1-18:0, 2-16:1) + phosphatidylethanolamine (1-16:0, 2-18:1) <-> triglyceride (1-18:0, 2-16:1, 3-18:1) + 1-acylglycerophosphoethanolamine (16:0) in the erm. PE (1-16:0, 2-18:1) diacylglycerol (1-18:0, 2-16:1) acyltransferase, ER membrane (EC 2.3.1.158), encoded by A0A1D8PCB0. PMID 22345606.
- diglyceride (1-18:0, 2-16:1) + phosphatidylethanolamine (1-16:1, 2-18:1) <-> triglyceride (1-18:0, 2-16:1, 3-18:1) + 1-acylglycerophosphoethanolamine (16:1) in the erm. PE (1-16:1, 2-18:1) diacylglycerol (1-18:0, 2-16:1) acyltransferase, ER membrane (EC 2.3.1.158), encoded by A0A1D8PCB0. PMID 22345606.
- diglyceride (1-18:0, 2-16:1) + phosphatidylethanolamine (1-18:0, 2-18:1) <-> triglyceride (1-18:0, 2-16:1, 3-18:1) + 1-acylglycerophosphoethanolamine (18:0) in the erm. PE (1-18:0, 2-18:1) diacylglycerol (1-18:0, 2-16:1) acyltransferase, ER membrane (EC 2.3.1.158), encoded by A0A1D8PCB0. PMID 22345606.
- diglyceride (1-18:0, 2-16:1) + phosphatidylethanolamine (1-18:1, 2-18:1) <-> triglyceride (1-18:0, 2-16:1, 3-18:1) + 1-acylglycerophosphoethanolamine (18:1) in the erm. PE (1-18:1, 2-18:1) diacylglycerol (1-18:0, 2-16:1) acyltransferase, ER membrane (EC 2.3.1.158), encoded by A0A1D8PCB0. PMID 22345606.
- diglyceride (1-18:0, 2-16:1) + phosphatidylcholine (1-16:0, 2-18:1) <-> triglyceride (1-18:0, 2-16:1, 3-18:1) + 1-acylglycerophosphocholine (16:0) in the erm. PC (1-16:0, 2-18:1) diacylglycerol (1-18:0, 2-16:1) acyltransferase, ER membrane (EC 2.3.1.158), encoded by A0A1D8PCB0. PMID 22345606.
- diglyceride (1-18:0, 2-16:1) + phosphatidylcholine (1-16:1, 2-18:1) <-> triglyceride (1-18:0, 2-16:1, 3-18:1) + 1-acylglycerophosphocholine (16:1) in the erm. PC (1-16:1, 2-18:1) diacylglycerol (1-18:0, 2-16:1) acyltransferase, ER membrane (EC 2.3.1.158), encoded by A0A1D8PCB0. PMID 22345606.
- diglyceride (1-18:0, 2-16:1) + phosphatidylcholine (1-18:0, 2-18:1) <-> triglyceride (1-18:0, 2-16:1, 3-18:1) + 1-acylglycerophosphocholine (18:0) in the erm. PC (1-18:0, 2-18:1) diacylglycerol (1-18:0, 2-16:1) acyltransferase, ER membrane (EC 2.3.1.158), encoded by A0A1D8PCB0. PMID 22345606.
- diglyceride (1-18:1, 2-16:1) + phosphatidylcholine (1-18:0, 2-16:1) <-> triglyceride (1-18:1, 2-16:1, 3-16:1) + 1-acylglycerophosphocholine (18:0) in the erm. PC (1-18:0, 2-16:1) diacylglycerol (1-18:1, 2-16:1) acyltransferase, ER membrane (EC 2.3.1.158), encoded by A0A1D8PCB0. PMID 22345606.
- diglyceride (1-18:1, 2-16:1) + phosphatidylethanolamine (1-16:0, 2-16:1) <-> triglyceride (1-18:1, 2-16:1, 3-16:1) + 1-acylglycerophosphoethanolamine (16:0) in the erm. PE (1-16:0, 2-16:1) diacylglycerol (1-18:1, 2-16:1) acyltransferase, ER membrane (EC 2.3.1.158), encoded by A0A1D8PCB0. PMID 22345606.
- diglyceride (1-18:1, 2-16:1) + phosphatidylethanolamine (1-16:1, 2-16:1) <-> triglyceride (1-18:1, 2-16:1, 3-16:1) + 1-acylglycerophosphoethanolamine (16:1) in the erm. PE (1-16:1, 2-16:1) diacylglycerol (1-18:1, 2-16:1) acyltransferase, ER membrane (EC 2.3.1.158), encoded by A0A1D8PCB0. PMID 22345606.
- diglyceride (1-18:1, 2-16:1) + phosphatidylethanolamine (1-18:0, 2-16:1) <-> triglyceride (1-18:1, 2-16:1, 3-16:1) + 1-acylglycerophosphoethanolamine (18:0) in the erm. PE (1-18:0, 2-16:1) diacylglycerol (1-18:1, 2-16:1) acyltransferase, ER membrane (EC 2.3.1.158), encoded by A0A1D8PCB0. PMID 22345606.
- diglyceride (1-18:1, 2-16:1) + phosphatidylethanolamine (1-18:1, 2-16:1) <-> triglyceride (1-18:1, 2-16:1, 3-16:1) + 1-acylglycerophosphoethanolamine (18:1) in the erm. PE (1-18:1, 2-16:1) diacylglycerol (1-18:1, 2-16:1) acyltransferase, ER membrane (EC 2.3.1.158), encoded by A0A1D8PCB0. PMID 22345606.
- diglyceride (1-18:1, 2-16:1) + phosphatidylcholine (1-16:0, 2-16:1) <-> triglyceride (1-18:1, 2-16:1, 3-16:1) + 1-acylglycerophosphocholine (16:0) in the erm. PC (1-16:0, 2-16:1) diacylglycerol (1-18:1, 2-16:1) acyltransferase, ER membrane (EC 2.3.1.158), encoded by A0A1D8PCB0. PMID 22345606.
- diglyceride (1-18:1, 2-16:1) + phosphatidylcholine (1-16:1, 2-16:1) <-> triglyceride (1-18:1, 2-16:1, 3-16:1) + 1-acylglycerophosphocholine (16:1) in the erm. PC (1-16:1, 2-16:1) diacylglycerol (1-18:1, 2-16:1) acyltransferase, ER membrane (EC 2.3.1.158), encoded by A0A1D8PCB0. PMID 22345606.
- diglyceride (1-18:1, 2-16:1) + phosphatidylcholine (1-18:1, 2-16:1) <-> triglyceride (1-18:1, 2-16:1, 3-16:1) + 1-acylglycerophosphocholine (18:1) in the erm. PC (1-18:1, 2-16:1) diacylglycerol (1-18:1, 2-16:1) acyltransferase, ER membrane (EC 2.3.1.158), encoded by A0A1D8PCB0. PMID 22345606.
- diglyceride (1-18:1, 2-16:1) + phosphatidylcholine (1-18:1, 2-18:1) <-> triglyceride (1-18:1, 2-16:1, 3-18:1) + 1-acylglycerophosphocholine (18:1) in the erm. PC (1-18:1, 2-18:1) diacylglycerol (1-18:1, 2-16:1) acyltransferase, ER membrane (EC 2.3.1.158), encoded by A0A1D8PCB0. PMID 22345606.
- diglyceride (1-18:1, 2-16:1) + phosphatidylethanolamine (1-16:0, 2-18:1) <-> triglyceride (1-18:1, 2-16:1, 3-18:1) + 1-acylglycerophosphoethanolamine (16:0) in the erm. PE (1-16:0, 2-18:1) diacylglycerol (1-18:1, 2-16:1) acyltransferase, ER membrane (EC 2.3.1.158), encoded by A0A1D8PCB0. PMID 22345606.
- diglyceride (1-18:1, 2-16:1) + phosphatidylethanolamine (1-16:1, 2-18:1) <-> triglyceride (1-18:1, 2-16:1, 3-18:1) + 1-acylglycerophosphoethanolamine (16:1) in the erm. PE (1-16:1, 2-18:1) diacylglycerol (1-18:1, 2-16:1) acyltransferase, ER membrane (EC 2.3.1.158), encoded by A0A1D8PCB0. PMID 22345606.
- diglyceride (1-18:1, 2-16:1) + phosphatidylethanolamine (1-18:0, 2-18:1) <-> triglyceride (1-18:1, 2-16:1, 3-18:1) + 1-acylglycerophosphoethanolamine (18:0) in the erm. PE (1-18:0, 2-18:1) diacylglycerol (1-18:1, 2-16:1) acyltransferase, ER membrane (EC 2.3.1.158), encoded by A0A1D8PCB0. PMID 22345606.
- diglyceride (1-18:1, 2-16:1) + phosphatidylethanolamine (1-18:1, 2-18:1) <-> triglyceride (1-18:1, 2-16:1, 3-18:1) + 1-acylglycerophosphoethanolamine (18:1) in the erm. PE (1-18:1, 2-18:1) diacylglycerol (1-18:1, 2-16:1) acyltransferase, ER membrane (EC 2.3.1.158), encoded by A0A1D8PCB0. PMID 22345606.
- diglyceride (1-18:1, 2-16:1) + phosphatidylcholine (1-16:0, 2-18:1) <-> triglyceride (1-18:1, 2-16:1, 3-18:1) + 1-acylglycerophosphocholine (16:0) in the erm. PC (1-16:0, 2-18:1) diacylglycerol (1-18:1, 2-16:1) acyltransferase, ER membrane (EC 2.3.1.158), encoded by A0A1D8PCB0. PMID 22345606.
- diglyceride (1-18:1, 2-16:1) + phosphatidylcholine (1-16:1, 2-18:1) <-> triglyceride (1-18:1, 2-16:1, 3-18:1) + 1-acylglycerophosphocholine (16:1) in the erm. PC (1-16:1, 2-18:1) diacylglycerol (1-18:1, 2-16:1) acyltransferase, ER membrane (EC 2.3.1.158), encoded by A0A1D8PCB0. PMID 22345606.
- diglyceride (1-18:1, 2-16:1) + phosphatidylcholine (1-18:0, 2-18:1) <-> triglyceride (1-18:1, 2-16:1, 3-18:1) + 1-acylglycerophosphocholine (18:0) in the erm. PC (1-18:0, 2-18:1) diacylglycerol (1-18:1, 2-16:1) acyltransferase, ER membrane (EC 2.3.1.158), encoded by A0A1D8PCB0. PMID 22345606.
- diglyceride (1-16:0, 2-18:1) + phosphatidylcholine (1-18:0, 2-16:1) <-> triglyceride (1-16:0, 2-18:1, 3-16:1) + 1-acylglycerophosphocholine (18:0) in the erm. PC (1-18:0, 2-16:1) diacylglycerol (1-16:0, 2-18:1) acyltransferase, ER membrane (EC 2.3.1.158), encoded by A0A1D8PCB0. PMID 22345606.
- diglyceride (1-16:0, 2-18:1) + phosphatidylethanolamine (1-16:0, 2-16:1) <-> triglyceride (1-16:0, 2-18:1, 3-16:1) + 1-acylglycerophosphoethanolamine (16:0) in the erm. PE (1-16:0, 2-16:1) diacylglycerol (1-16:0, 2-18:1) acyltransferase, ER membrane (EC 2.3.1.158), encoded by A0A1D8PCB0. PMID 22345606.
- diglyceride (1-16:0, 2-18:1) + phosphatidylethanolamine (1-16:1, 2-16:1) <-> triglyceride (1-16:0, 2-18:1, 3-16:1) + 1-acylglycerophosphoethanolamine (16:1) in the erm. PE (1-16:1, 2-16:1) diacylglycerol (1-16:0, 2-18:1) acyltransferase, ER membrane (EC 2.3.1.158), encoded by A0A1D8PCB0. PMID 22345606.
- diglyceride (1-16:0, 2-18:1) + phosphatidylethanolamine (1-18:0, 2-16:1) <-> triglyceride (1-16:0, 2-18:1, 3-16:1) + 1-acylglycerophosphoethanolamine (18:0) in the erm. PE (1-18:0, 2-16:1) diacylglycerol (1-16:0, 2-18:1) acyltransferase, ER membrane (EC 2.3.1.158), encoded by A0A1D8PCB0. PMID 22345606.
- diglyceride (1-16:0, 2-18:1) + phosphatidylethanolamine (1-18:1, 2-16:1) <-> triglyceride (1-16:0, 2-18:1, 3-16:1) + 1-acylglycerophosphoethanolamine (18:1) in the erm. PE (1-18:1, 2-16:1) diacylglycerol (1-16:0, 2-18:1) acyltransferase, ER membrane (EC 2.3.1.158), encoded by A0A1D8PCB0. PMID 22345606.
- diglyceride (1-16:0, 2-18:1) + phosphatidylcholine (1-16:0, 2-16:1) <-> triglyceride (1-16:0, 2-18:1, 3-16:1) + 1-acylglycerophosphocholine (16:0) in the erm. PC (1-16:0, 2-16:1) diacylglycerol (1-16:0, 2-18:1) acyltransferase, ER membrane (EC 2.3.1.158), encoded by A0A1D8PCB0. PMID 22345606.
- diglyceride (1-16:0, 2-18:1) + phosphatidylcholine (1-16:1, 2-16:1) <-> triglyceride (1-16:0, 2-18:1, 3-16:1) + 1-acylglycerophosphocholine (16:1) in the erm. PC (1-16:1, 2-16:1) diacylglycerol (1-16:0, 2-18:1) acyltransferase, ER membrane (EC 2.3.1.158), encoded by A0A1D8PCB0. PMID 22345606.